One subsystem of 1338035.3 (emmamglass/PATHGENN), a genome-scale metabolic model of Campylobacter jejuni 32488: 4 reactions and 4 genes.
The model file names no subsystems; reactions are grouped by the subsystem or pathway that their identifiers have in BiGG, VMH, KEGG or MetaCyc, so a group may be only a fragment of its pathway.
Identifiers like pom:MED152_04280 are KEGG genes, often of other species, which seem to stand in for this genome's matching genes.

- Diglucosyl-diacylglycerol + Phosphatidylglycerol <-> Glycerophosphoglycoglycerolipid + 1,2-Diacyl-sn-glycerol in the cytosol. Phosphatidylglycerol:Membrane-Derived-Oligosaccharide-D-Glucose Glycerophosphotransferase (EC 2.7.8.20), encoded by pom:MED152_04280.
- UDP-glucose + 1,2-Diacyl-sn-glycerol <-> Glcbeta1->3acyl2Gro + UDP in the cytosol. UDPglucose:1,2-diacylglycerol 3-D-glucosyltransferase (EC 2.4.1.157, 2.4.1.336), encoded by mpz:Marpi_0366.
- ATP + 1,2-Diacyl-sn-glycerol <-> ADP + H+ + 1,2-diacyl-sn-glycerol 3-phosphate in the cytosol. ATP:1,2-diacylglycerol 3-phosphotransferase (EC 2.7.1.107), encoded by apr:Apre_0330 or cje:Cj0257.
- ATP + Glycerol <-> ADP + H+ + Glycerol-3-phosphate in the cytosol. ATP:glycerol 3-phosphotransferase (EC 2.7.1.30), no gene assigned.

Genes: mpz:Marpi_0366, apr:Apre_0330, cje:Cj0257, pom:MED152_04280

Subsystem: Glycerolipid metabolism